One subsystem of AGORA2 Escherichia coli BCE007 MS 11, a genome-scale metabolic model of Escherichia coli BCE007 MS 11, version 2.01: 17 reactions and 31 genes.

reaction | equation | compartment | EC | gene rule | PMID
2-Hydroxybutyrate:NAD+ Oxidoreductase | 2-Hydroxybutyrate + NAD+ <=> 2-Oxobutanoate + H+ + NADH | cytosol | 1.1.1.27 | ECBCE007MS11_RS06005 | -
2-Oxobutanoate formate lyase | 2-Oxobutanoate + CoA => Formate + Propanoyl-CoA | cytosol | 2.3.1.54 | (ECBCE007MS11_RS04220 or ECBCE007MS11_RS19680 or ECBCE007MS11_RS28525 or ECBCE007MS11_RS08055) or ECBCE007MS11_RS08055 | -
2-Methylcitrate Synthase | H2O + Oxaloacetate + Propanoyl-CoA => 2-methylcitrate(3-) + CoA + H+ | cytosol | 2.3.3.5 | (WP_001285927.1 or ECBCE007MS11_RS22510) or ECBCE007MS11_RS03890 | -
2-methylcitrate dehydratase | 2-methylcitrate(3-) => (Z)-but-2-ene-1,2,3-tricarboxylate + H2O | cytosol | 4.2.1.79 | WP_001275859.1 or ECBCE007MS11_RS22505 | -
2-methylisocitrate dehydratase | (Z)-but-2-ene-1,2,3-tricarboxylate + H2O => (2S,3R)-3-hydroxybutane-1,2,3-tricarboxylate | cytosol | 4.2.1.99 | - | -
methylisocitrate lyase | (2S,3R)-3-hydroxybutane-1,2,3-tricarboxylate <=> Pyruvate + Succinate | cytosol | 4.1.3.30 | ECBCE007MS11_RS22515 or WP_001393782.1 | -
Malonyl CoA pyruvate carboxytransferase | Malonyl-CoA + Pyruvate <=> Acetyl-CoA + Oxaloacetate | cytosol | - | ECBCE007MS11_RS02645 | -
S 2 Methyl 3 oxopropanoyl CoA pyruvate carboxyltransferase | (S)-methylmalonyl-CoA(5-) + Pyruvate <=> Oxaloacetate + Propanoyl-CoA | cytosol | - | ECBCE007MS11_RS02645 | -
Propanoyl-CoA:acetyl-CoA C-acyltransferase | choloyl-CoA(4-) + Propanoyl-CoA <=> 3alpha,7alpha,12alpha-trihydroxy-24-oxo-5beta-cholestan-26-oyl-CoA(4-) + CoA | cytosol | - | WP_001335915.1 or ECBCE007MS11_RS22465 | -
Phosphate acetyltransferase | phosphate + Propanoyl-CoA => CoA + Propanoyl phosphate | cytosol | 2.3.1.8 | WP_000582970.1 or WP_000086722.1 or ECBCE007MS11_RS12705 | -
Propionate kinase | ADP + Propanoyl phosphate <=> ATP + Propionate | cytosol | 2.7.2.1 | ECBCE007MS11_RS12710 or WP_000095707.1 | -
Acetate Coenzyme A Ligase (ADP-Forming) | ATP + CoA + Propionate => ADP + phosphate + Propanoyl-CoA | cytosol | 6.2.1.13 | (ECBCE007MS11_RS22500 or WP_000010300.1) and (WP_000078209.1 or ECBCE007MS11_RS03605) | -
Acetyl Coenzyme A Synthase (Propionate) | ATP + CoA + Propionate => AMP + Propanoyl-CoA + Diphosphate | cytosol | 6.2.1.17 | WP_000010300.1 or ECBCE007MS11_RS22500 | -
3-Hydroxypropionate Dehydrogenase | 3-hydroxypropionate + NAD+ <=> H+ + 3-oxopropanoate + NADH | cytosol | 1.1.1.59 | ECBCE007MS11_RS16555 | -
3-Oxopropanoate:NADP+ oxidoreductase (decarboxylating, CoA-acetylating) | CoA + 3-oxopropanoate + NADP+ <=> H+ + Malonyl-CoA + NADPH | cytosol | - | ECBCE007MS11_RS06520 or WP_000799956.1 | -
Acetoacetyl Coenzyme A:Acetate Coa-Transferase | Acetoacetate + ATP + CoA => Acetoacetyl-CoA + AMP + Diphosphate | cytosol | 6.2.1.16 | unknown gene and (ECBCE007MS11_RS15180 or WP_001295492.1) | -
Methylmalonyl-CoA mutase | Succinyl-CoA <=> (R)-methylmalonyl-CoA(5-) | cytosol | 5.4.99.2 | WP_000073261.1 or ECBCE007MS11_RS09670 | -

Subsystem: Propanoate metabolism